Histidine metabolism - Stenotrophomonas sp. P2112
KEGG pathway stez00340
Organism: Stenotrophomonas sp. P2112 (Prokaryotes > Bacteria > other Gammaproteobacteria > Stenotrophomonas)
Projected from a reference pathway through KEGG orthologs, so not all of it need apply to this organism.
Only part of this genome's gene assignments is listed here.
Class: Metabolism > Amino acid metabolism

[Histidine biosynthesis, PRPP => histidine (module M00026, complete in this genome)]
Step 1: 5-Phospho-alpha-D-ribose 1-diphosphate <=> 1-(5-Phospho-D-ribosyl)-ATP. 1-(5-Phospho-D-ribosyl)-ATP + Diphosphate <=> ATP + 5-Phospho-alpha-D-ribose 1-diphosphate (R01071, EC 2.4.2.17). Catalysed by ATP phosphoribosyltransferase: hisG (ACEPA4_09005).
Step 2: 1-(5-Phospho-D-ribosyl)-ATP => Phosphoribosyl-AMP. 1-(5-Phospho-D-ribosyl)-ATP + H2O <=> Phosphoribosyl-AMP + Diphosphate (R04035, EC 3.6.1.31). Catalysed by phosphoribosyl-AMP cyclohydrolase / phosphoribosyl-ATP pyrophosphohydrolase: hisIE (ACEPA4_09040).
Step 3: Phosphoribosyl-AMP => 5-(5-Phospho-D-ribosylaminoformimino)-1-(5-phosphoribosyl)-imidazole-4-carboxamide. Phosphoribosyl-AMP + H2O <=> 5-(5-Phospho-D-ribosylaminoformimino)-1-(5-phosphoribosyl)-imidazole-4-carboxamide (R04037, EC 3.5.4.19). Catalysed by phosphoribosyl-AMP cyclohydrolase / phosphoribosyl-ATP pyrophosphohydrolase: hisIE.
Step 4: 5-(5-Phospho-D-ribosylaminoformimino)-1-(5-phosphoribosyl)-imidazole-4-carboxamide <=> N-(5'-Phospho-D-1'-ribulosylformimino)-5-amino-1-(5''-phospho-D-ribosyl)-4-imidazolecarboxamide (R04640, EC 5.3.1.16). Catalysed by phosphoribosylformimino-5-aminoimidazole carboxamide ribotide isomerase: hisA (ACEPA4_09030).
Step 5: N-(5'-Phospho-D-1'-ribulosylformimino)-5-amino-1-(5''-phospho-D-ribosyl)-4-imidazolecarboxamide => D-erythro-1-(Imidazol-4-yl)glycerol 3-phosphate. N-(5'-Phospho-D-1'-ribulosylformimino)-5-amino-1-(5''-phospho-D-ribosyl)-4-imidazolecarboxamide + L-Glutamine <=> D-erythro-1-(Imidazol-4-yl)glycerol 3-phosphate + 1-(5'-Phosphoribosyl)-5-amino-4-imidazolecarboxamide + L-Glutamate (R04558, EC 4.3.2.10). Catalysed by imidazole glycerol-phosphate synthase subunit HisF: hisF (ACEPA4_09035); imidazole glycerol-phosphate synthase subunit HisH: hisH (ACEPA4_09025).
Step 6: D-erythro-1-(Imidazol-4-yl)glycerol 3-phosphate => 3-(Imidazol-4-yl)-2-oxopropyl phosphate. D-erythro-1-(Imidazol-4-yl)glycerol 3-phosphate <=> 3-(Imidazol-4-yl)-2-oxopropyl phosphate + H2O (R03457, EC 4.2.1.19). Catalysed by imidazoleglycerol-phosphate dehydratase / histidinol-phosphatase: hisB (ACEPA4_09020).
Step 7: 3-(Imidazol-4-yl)-2-oxopropyl phosphate <=> L-Histidinol phosphate. Reaction R03243.
Step 8: L-Histidinol phosphate => L-Histidinol. L-Histidinol phosphate + H2O <=> L-Histidinol + Orthophosphate (R03013, EC 3.1.3.15). Catalysed by imidazoleglycerol-phosphate dehydratase / histidinol-phosphatase: hisB.
Step 9: L-Histidinol => L-Histidinal. L-Histidinol + NAD+ <=> L-Histidinal + NADH + H+ (R03012, EC 1.1.1.23). Catalysed by histidinol dehydrogenase: hisD (ACEPA4_09010).
Step 10: L-Histidinal => L-Histidine. L-Histidinal + H2O + NAD+ <=> L-Histidine + NADH + H+ (R01163, EC 1.1.1.23). Catalysed by histidinol dehydrogenase: hisD.

[Histidine degradation, histidine => N-formiminoglutamate => glutamate (module M00045, complete in this genome)]
Step 1: L-Histidine => Urocanate. L-Histidine <=> Urocanate + Ammonia (R01168, EC 4.3.1.3). Catalysed by histidine ammonia-lyase: hutH (ACEPA4_12605), hutH (ACEPA4_19450).
Step 2: Urocanate => 4-Imidazolone-5-propanoate. 4-Imidazolone-5-propanoate <=> Urocanate + H2O (R02914, EC 4.2.1.49). Catalysed by urocanate hydratase: hutU (ACEPA4_12615).
Step 3: 4-Imidazolone-5-propanoate => N-Formimino-L-glutamate. 4-Imidazolone-5-propanoate + H2O <=> N-Formimino-L-glutamate (R02288, EC 3.5.2.7). Catalysed by imidazolonepropionase: hutI (ACEPA4_12600).
Step 4: N-Formimino-L-glutamate => N-Formyl-L-glutamate. Reaction R02286.
Step 5: N-Formyl-L-glutamate => L-Glutamate. N-Formyl-L-glutamate + H2O <=> Formate + L-Glutamate (R00525, EC 3.5.1.68). Catalysed by N-formylglutamate deformylase: hutG (ACEPA4_12610).

[Further reactions]
L-Histidine => Hercynine. L-Histidine + 3 S-Adenosyl-L-methionine + H+ <=> Hercynine + 3 S-Adenosyl-L-homocysteine (R01169, EC 2.1.1.44). Catalysed by L-histidine Nalpha-methyltransferase: egtD (ACEPA4_19900).

[Modules complete in this genome]
Histidine biosynthesis, PRPP => histidine (M00026)
Histidine degradation, histidine => N-formiminoglutamate => glutamate (M00045)
